Lactobacillus parabuchneri strain FAM23167 (Tjmoutinho/Lactobacillus): Riboflavin metabolism
Organism: Lentilactobacillus parabuchneri
8 reactions and 6 genes.
The model file names no subsystems; reactions are grouped by the subsystem or pathway that their identifiers have in BiGG, VMH, KEGG or MetaCyc, so a group may be only a fragment of its pathway.

1. D-ribulose 5-phosphate formate-lyase (L-3,4-dihydroxybutan-2-one 4-phosphate-forming) (rxn05040_c), EC 4.1.99.12
   D-Ribulose5-phosphate → Formate + H+ + 3-4-dihydroxy-2-butanone4-phosphate  (cytosol)
   Genes: 152331_._27_._peg_._79 and 152331_._27_._peg_._79

2. 5-amino-6-(D-ribitylamino)uracil butanedionetransferase (rxn03080_c), EC 2.5.1.78
   4--1-D-Ribitylamino-5-aminouracil + 3-4-dihydroxy-2-butanone4-phosphate ⇌ 2 H2O + Phosphate + H+ + 6-7-Dimethyl-8--1-D-ribityllumazine  (cytosol)
   Genes: 152331_._27_._peg_._78

3. 6,7-Dimethyl-8-(1-D-ribityl)lumazine:6,7-dimethyl-8-(1-D-ribityl)lumazine 2,3-butanediyltransferase (rxn00048_c), EC 2.5.1.9
   H+ + 2 6-7-Dimethyl-8--1-D-ribityllumazine → Riboflavin + 4--1-D-Ribitylamino-5-aminouracil  (cytosol)
   Genes: 152331_._27_._peg_._80

4. ATP:riboflavin 5'-phosphotransferase (rxn00392_c), EC 2.7.1.26
   ATP + Riboflavin ⇌ ADP + FMN + H+  (cytosol)
   Genes: 152331_._27_._peg_._2556 and 152331_._27_._peg_._2556

5. ATP:FMN adenylyltransferase (rxn00122_c), EC 2.7.7.2
   ATP + FMN → PPi + FAD  (cytosol)
   Genes: 152331_._27_._peg_._2556 and 152331_._27_._peg_._2556

6. GTP 7,8-8,9-dihydrolase (diphosphate-forming) (rxn00300_c), EC 3.5.4.25
   3 H2O + GTP → PPi + Formate + 3 H+ + 2,5-Diamino-6-(5'-phosphoribosylamino)-4-pyrimidineone  (cytosol)
   Genes: 152331_._27_._peg_._79

7. 2,5-Diamino-6-hydroxy-4-(5-phosphoribosylamino)-pyrimidine 2-aminohydrolase (rxn02475_c), EC 3.5.4.26
   H2O + H+ + 2,5-Diamino-6-(5'-phosphoribosylamino)-4-pyrimidineone → NH3 + 5-Amino-6--5-phosphoribosylaminouracil  (cytosol)
   Genes: (152331_._27_._peg_._81 and 152331_._27_._peg_._81) or 152331_._27_._peg_._1437

8. 5-amino-6-(5-phosphoribitylamino)uracil:NADP+ 1'-oxidoreductase (rxn02474_c), EC 1.1.1.193
   NADP + 5-Amino-6--5-phosphoribitylaminouracil ⇌ NADPH + H+ + 5-Amino-6--5-phosphoribosylaminouracil  (cytosol)
   Genes: 152331_._27_._peg_._81 or 152331_._27_._peg_._81

Genes: 152331_._27_._peg_._79, 152331_._27_._peg_._2556, 152331_._27_._peg_._78, 152331_._27_._peg_._80, 152331_._27_._peg_._81, 152331_._27_._peg_._1437